Alanine and Aspartate Metabolism in an organism or community that the file does not name
Subsystem of ModelinRefCondition_pap (SystemsBioinformatics/cbmpy), a genome-scale metabolic model of an organism or community that the file does not name. It holds 6 reactions.
The model file names no subsystems; reactions are grouped by the subsystem or pathway that their identifiers have in BiGG, VMH, KEGG or MetaCyc, so a group may be only a fragment of its pathway.

1. alanine racemase, EC 5.1.1.1
   L-Alanine <-> D-Alanine  (cytosol)

2. aspartate-semialdehyde dehydrogenase, irreversible
   H+ + NADPH + 4-Phospho-L-aspartate -> NADP+ + Phosphate + L-Aspartate 4-semialdehyde  (cytosol)

3. L-asparaginase, EC 3.5.1.1, 3.5.1.38, 3.5.5.4
   H2O + L-Asparagine -> L-Aspartate + Ammonium  (cytosol)

4. aspartate transaminase, EC 2.6.1.1
   2-Oxoglutarate + L-Aspartate <-> L-Glutamate + Oxaloacetate  (cytosol)

5. L-aspartate oxidase, EC 1.4.3.16, 1.4.3.2
   L-Aspartate + H2O + O2 -> Ammonium + Oxaloacetate + Hydrogen peroxide  (cytosol)

6. asparagine synthase (glutamine-hydrolysing), EC 6.3.5.4
   ATP + H2O + L-Glutamine + L-Aspartate -> H+ + Diphosphate + L-Glutamate + AMP + L-Asparagine  (cytosol)